Pathway: 2-Oxocarboxylic acid metabolism - Pedobacter gandavensis
KEGG pathway pgj01210
Organism: Pedobacter gandavensis (Prokaryotes > Bacteria > Bacteroidota > Pedobacter)
The steps and any description are KEGG's general ones. This genome's genes are matched to them by orthology.
Class: Pathway map

[Valine/isoleucine biosynthesis, pyruvate => valine / 2-oxobutanoate => isoleucine (module M00019, complete in this genome)]
Step 1: Pyruvate => (S)-2-Acetolactate. (S)-2-Acetolactate + CO2 <=> 2 Pyruvate (R00226, EC 2.2.1.6). Catalysed by acetolactate synthase I/II/III large subunit: ilvB (QG516_10495); acetolactate synthase I/III small subunit: ilvN (QG516_10500).
Step 2: (S)-2-Acetolactate <=> 3-Hydroxy-3-methyl-2-oxobutanoic acid (R05071, EC 1.1.1.86). Catalysed by ketol-acid reductoisomerase: ilvC (QG516_10510).
Step 3: 3-Hydroxy-3-methyl-2-oxobutanoic acid => (R)-2,3-Dihydroxy-3-methylbutanoate. (R)-2,3-Dihydroxy-3-methylbutanoate + NADP+ <=> 3-Hydroxy-3-methyl-2-oxobutanoic acid + NADPH + H+ (R04440, EC 1.1.1.86). Catalysed by ketol-acid reductoisomerase: ilvC.
Alternative to steps 2-3: (S)-2-Acetolactate => (R)-2,3-Dihydroxy-3-methylbutanoate. (R)-2,3-Dihydroxy-3-methylbutanoate + NADP+ <=> (S)-2-Acetolactate + NADPH + H+ (R04439, EC 1.1.1.86). Catalysed by ketol-acid reductoisomerase: ilvC.
Step 4: (R)-2,3-Dihydroxy-3-methylbutanoate => 3-Methyl-2-oxobutanoic acid. (R)-2,3-Dihydroxy-3-methylbutanoate <=> 3-Methyl-2-oxobutanoic acid + H2O (R04441, EC 4.2.1.9). Catalysed by dihydroxy-acid dehydratase: ilvD (QG516_05980), ilvD (QG516_10490).
Step 5: 3-Methyl-2-oxobutanoic acid <=> L-Valine. L-Valine + 2-Oxoglutarate <=> 3-Methyl-2-oxobutanoic acid + L-Glutamate (R01214, EC 2.6.1.42). Catalysed by branched-chain amino acid aminotransferase: ilvE (QG516_10485), QG516_16315, QG516_19540.
Step 6: New starting compound: 2-Oxobutanoate => (S)-2-Aceto-2-hydroxybutanoate. Pyruvate + 2-Oxobutanoate <=> (S)-2-Aceto-2-hydroxybutanoate + CO2 (R08648, EC 2.2.1.6). Catalysed by acetolactate synthase I/II/III large subunit: ilvB; acetolactate synthase I/III small subunit: ilvN.
Step 7: (S)-2-Aceto-2-hydroxybutanoate <=> (R)-3-Hydroxy-3-methyl-2-oxopentanoate (R05069, EC 1.1.1.86). Catalysed by ketol-acid reductoisomerase: ilvC.
Step 8: (R)-3-Hydroxy-3-methyl-2-oxopentanoate => (R)-2,3-Dihydroxy-3-methylpentanoate. (R)-2,3-Dihydroxy-3-methylpentanoate + NADP+ <=> (R)-3-Hydroxy-3-methyl-2-oxopentanoate + NADPH + H+ (R05068, EC 1.1.1.86). Catalysed by ketol-acid reductoisomerase: ilvC.
Step 9: (R)-2,3-Dihydroxy-3-methylpentanoate => (S)-3-Methyl-2-oxopentanoic acid. (R)-2,3-Dihydroxy-3-methylpentanoate <=> (S)-3-Methyl-2-oxopentanoic acid + H2O (R05070, EC 4.2.1.9). Catalysed by dihydroxy-acid dehydratase: ilvD.
Step 10: (S)-3-Methyl-2-oxopentanoic acid <=> L-Isoleucine. L-Isoleucine + 2-Oxoglutarate <=> (S)-3-Methyl-2-oxopentanoic acid + L-Glutamate (R02199, EC 2.6.1.42). Catalysed by branched-chain amino acid aminotransferase: ilvE, QG516_16315, QG516_19540.

[Citrate cycle, first carbon oxidation, oxaloacetate => 2-oxoglutarate (module M00010, complete in this genome)]
Step 1: Oxaloacetate + Acetyl-CoA => Citrate. Citrate + CoA <=> Acetyl-CoA + H2O + Oxaloacetate (R00351, EC 2.3.3.1). Catalysed by citrate synthase: QG516_05170.
Step 2: Citrate => Isocitrate. Citrate <=> cis-Aconitate + H2O (R01325, EC 4.2.1.3). Catalysed by aconitate hydratase A / 2-methylisocitrate dehydratase: QG516_17755. Then: Isocitrate <=> cis-Aconitate + H2O (R01900, EC 4.2.1.3). Catalysed by aconitate hydratase A / 2-methylisocitrate dehydratase: QG516_17755. Alternatively: Citrate <=> Isocitrate (R01324, EC 4.2.1.3). Catalysed by aconitate hydratase A / 2-methylisocitrate dehydratase: QG516_17755.
Step 3: Isocitrate => 2-Oxoglutarate. Isocitrate + NADP+ <=> Oxalosuccinate + NADPH + H+ (R01899, EC 1.1.1.42). Catalysed by isocitrate dehydrogenase: QG516_08875. Then: Oxalosuccinate <=> 2-Oxoglutarate + CO2 (R00268, EC 1.1.1.42). Catalysed by isocitrate dehydrogenase: QG516_08875. Alternatively: Isocitrate + NADP+ <=> 2-Oxoglutarate + CO2 + NADPH + H+ (R00267, EC 1.1.1.42). Catalysed by isocitrate dehydrogenase: QG516_08875.

[Leucine biosynthesis, 2-oxoisovalerate => 2-oxoisocaproate (module M00432, complete in this genome)]
Step 1: 3-Methyl-2-oxobutanoic acid + Acetyl-CoA => alpha-Isopropylmalate. alpha-Isopropylmalate + CoA <=> Acetyl-CoA + 3-Methyl-2-oxobutanoic acid + H2O (R01213, EC 2.3.3.13). Catalysed by 2-isopropylmalate synthase: QG516_10535.
Step 2: alpha-Isopropylmalate => (2R,3S)-3-Isopropylmalate. alpha-Isopropylmalate <=> 2-Isopropylmaleate + H2O (R03968, EC 4.2.1.33). Catalysed by 3-isopropylmalate/(R)-2-methylmalate dehydratase large subunit: leuC (QG516_10515); 3-isopropylmalate/(R)-2-methylmalate dehydratase small subunit: leuD (QG516_10520). Then: (2R,3S)-3-Isopropylmalate <=> 2-Isopropylmaleate + H2O (R04001, EC 4.2.1.33). Catalysed by 3-isopropylmalate/(R)-2-methylmalate dehydratase large subunit: leuC; 3-isopropylmalate/(R)-2-methylmalate dehydratase small subunit: leuD.
Step 3: (2R,3S)-3-Isopropylmalate => 4-Methyl-2-oxopentanoate. (2R,3S)-3-Isopropylmalate + NAD+ <=> (2S)-2-Isopropyl-3-oxosuccinate + NADH + H+ (R04426, EC 1.1.1.85). Catalysed by 3-isopropylmalate dehydrogenase: leuB (QG516_10530). Then: 4-Methyl-2-oxopentanoate + CO2 <=> (2S)-2-Isopropyl-3-oxosuccinate (R01652). Non-enzymatic.

[Ornithine biosynthesis, glutamate => ornithine (module M00028, partly present)]
Step 1: L-Glutamate => N-Acetyl-L-glutamate. Reaction R00259. No gene is listed for this step.
Step 2: N-Acetyl-L-glutamate => N-Acetyl-L-glutamate 5-phosphate. ATP + N-Acetyl-L-glutamate <=> ADP + N-Acetyl-L-glutamate 5-phosphate (R02649, EC 2.7.2.8). Catalysed by acetylglutamate kinase: argB (QG516_14275).
Step 3: N-Acetyl-L-glutamate 5-phosphate => N-Acetyl-L-glutamate 5-semialdehyde. N-Acetyl-L-glutamate 5-semialdehyde + Orthophosphate + NADP+ <=> N-Acetyl-L-glutamate 5-phosphate + NADPH + H+ (R03443, EC 1.2.1.38). Catalysed by N-acetyl-gamma-glutamyl-phosphate reductase: argC (QG516_14290).
Step 4: N-Acetyl-L-glutamate 5-semialdehyde => N-Acetylornithine. N-Acetylornithine + 2-Oxoglutarate <=> N-Acetyl-L-glutamate 5-semialdehyde + L-Glutamate (R02283, EC 2.6.1.11). Catalysed by acetylornithine/N-succinyldiaminopimelate aminotransferase: QG516_14285.
Step 5: N-Acetylornithine => L-Ornithine. N-Acetylornithine + H2O <=> Acetate + L-Ornithine (R00669, EC 3.5.1.16). Catalysed by acetylornithine deacetylase: QG516_14265, QG516_23405.

[Isoleucine biosynthesis, pyruvate => 2-oxobutanoate (module M00535, partly present)]
Step 1: Pyruvate => (R)-2-Methylmalate. Reaction R07399. No gene is listed for this step.
Step 2: (R)-2-Methylmalate => 2-Methylmaleate. (R)-2-Methylmalate <=> 2-Methylmaleate + H2O (R03896, EC 4.2.1.35). Catalysed by 3-isopropylmalate/(R)-2-methylmalate dehydratase large subunit: leuC; 3-isopropylmalate/(R)-2-methylmalate dehydratase small subunit: leuD.
Step 3: 2-Methylmaleate => D-erythro-3-Methylmalate. 2-Methylmaleate + H2O <=> D-erythro-3-Methylmalate (R03898, EC 4.2.1.35). Catalysed by 3-isopropylmalate/(R)-2-methylmalate dehydratase large subunit: leuC; 3-isopropylmalate/(R)-2-methylmalate dehydratase small subunit: leuD.
Step 4: D-erythro-3-Methylmalate => 2-Oxobutanoate. 2-Oxobutanoate + CO2 + NADH + H+ <=> D-erythro-3-Methylmalate + NAD+ (R00994, EC 1.1.1.85). Catalysed by 3-isopropylmalate dehydrogenase: leuB.

[Further reactions]
L-Aspartate => 4-Phospho-L-aspartate. ATP + L-Aspartate <=> ADP + 4-Phospho-L-aspartate (R00480, EC 2.7.2.4). Catalysed by aspartate kinase: QG516_08065, QG516_24435.
4-Phospho-L-aspartate => L-Aspartate 4-semialdehyde. L-Aspartate 4-semialdehyde + Orthophosphate + NADP+ <=> 4-Phospho-L-aspartate + NADPH + H+ (R02291, EC 1.2.1.11). Catalysed by aspartate-semialdehyde dehydrogenase: QG516_11980.
Links 2-Oxoglutarate + L-Phenylalanine and L-Glutamate + Phenylpyruvate. L-Phenylalanine + 2-Oxoglutarate <=> Phenylpyruvate + L-Glutamate (R00694, EC 2.6.1.1). Catalysed by aspartate aminotransferase: QG516_04665, QG516_07305, QG516_14250, QG516_21030; aspartate aminotransferase: QG516_25970.
Links 2-Oxoglutarate + L-Tyrosine and L-Glutamate + 3-(4-Hydroxyphenyl)pyruvate. L-Tyrosine + 2-Oxoglutarate <=> 3-(4-Hydroxyphenyl)pyruvate + L-Glutamate (R00734, EC 2.6.1.1). Catalysed by aspartate aminotransferase: QG516_04665, QG516_07305, QG516_14250, QG516_21030; aspartate aminotransferase: QG516_25970.
2-Oxoglutarate => Succinyl-CoA. 2-Oxoglutarate + CoA + NAD+ <=> Succinyl-CoA + CO2 + NADH + H+ (R08549, EC 1.2.1.105). Catalysed by 2-oxoglutarate dehydrogenase E1 component: QG516_12335; dihydrolipoyl dehydrogenase: lpdA (QG516_08610), lpdA (QG516_12275); 2-oxoglutarate dehydrogenase E2 component (dihydrolipoamide succinyltransferase): QG516_06185, odhB (QG516_12330).
2-Oxoadipate => Glutaryl-CoA. 2-Oxoadipate + CoA + NAD+ <=> Glutaryl-CoA + CO2 + NADH + H+ (R01933, EC 1.2.1.-). Catalysed by dihydrolipoyl dehydrogenase: lpdA; 2-oxoglutarate dehydrogenase E2 component (dihydrolipoamide succinyltransferase): QG516_06185, odhB.
Pyruvate => Acetyl-CoA. Pyruvate + CoA + NAD+ <=> Acetyl-CoA + CO2 + NADH + H+ (R00209, EC 1.2.1.104). Catalysed by pyruvate dehydrogenase E1 component subunit alpha: pdhA (QG516_15860); pyruvate dehydrogenase E1 component subunit beta: QG516_14115; dihydrolipoyl dehydrogenase: lpdA; pyruvate dehydrogenase E2 component (dihydrolipoyllysine-residue acetyltransferase): QG516_15865.
3-Methyl-2-oxobutanoic acid => 2-Methylpropanoyl-CoA. 3-Methyl-2-oxobutanoic acid + CoA + NAD+ <=> 2-Methylpropanoyl-CoA + CO2 + NADH + H+ (R01210, EC 1.2.1.25). Catalysed by dihydrolipoyl dehydrogenase: lpdA; 2-oxoisovalerate dehydrogenase E1 component: QG516_12860.
2-Oxobutanoate <=> (S)-2-Aminobutanoate. (S)-2-Aminobutanoate + 2-Oxoglutarate <=> 2-Oxobutanoate + L-Glutamate (R10991, EC 2.6.1.42). Catalysed by branched-chain amino acid aminotransferase: ilvE, QG516_16315, QG516_19540.
(S)-3-Methyl-2-oxopentanoic acid => (S)-2-Methylbutanoyl-CoA. (S)-3-Methyl-2-oxopentanoic acid + CoA + NAD+ <=> (S)-2-Methylbutanoyl-CoA + CO2 + NADH + H+ (R03171, EC 1.2.1.25). Catalysed by dihydrolipoyl dehydrogenase: lpdA; 2-oxoisovalerate dehydrogenase E1 component: QG516_12860.
Oxaloacetate <=> L-Aspartate. L-Aspartate + 2-Oxoglutarate <=> Oxaloacetate + L-Glutamate (R00355, EC 2.6.1.1). Catalysed by aspartate aminotransferase: QG516_04665, QG516_07305, QG516_14250, QG516_21030; aspartate aminotransferase: QG516_25970.
alpha-Isopropylmalate => (2R,3S)-3-Isopropylmalate. (2R,3S)-3-Isopropylmalate <=> alpha-Isopropylmalate (R10170, EC 4.2.1.33). Catalysed by 3-isopropylmalate/(R)-2-methylmalate dehydratase large subunit: leuC; 3-isopropylmalate/(R)-2-methylmalate dehydratase small subunit: leuD.
(2R,3S)-3-Isopropylmalate => 4-Methyl-2-oxopentanoate. (2R,3S)-3-Isopropylmalate + NAD+ <=> 4-Methyl-2-oxopentanoate + CO2 + NADH + H+ (R10052, EC 1.1.1.85). Catalysed by 3-isopropylmalate dehydrogenase: leuB.
4-Methyl-2-oxopentanoate <=> L-Leucine. L-Leucine + 2-Oxoglutarate <=> 4-Methyl-2-oxopentanoate + L-Glutamate (R01090, EC 2.6.1.42). Catalysed by branched-chain amino acid aminotransferase: ilvE, QG516_16315, QG516_19540.
4-Methyl-2-oxopentanoate => 3-Methylbutanoyl-CoA. 4-Methyl-2-oxopentanoate + CoA + NAD+ <=> 3-Methylbutanoyl-CoA + CO2 + NADH + H+ (R01651, EC 1.2.1.25). Catalysed by dihydrolipoyl dehydrogenase: lpdA; 2-oxoisovalerate dehydrogenase E1 component: QG516_12860.
2-(2'-Methylthio)ethylmalic acid <=> 3-(2'-Methylthio)ethylmalic acid (R08620, EC 4.2.1.170). Catalysed by 3-isopropylmalate/(R)-2-methylmalate dehydratase large subunit: leuC.
Links 2-Oxo-5-methylthiopentanoic acid and Homomethionine. 2-Oxo-5-methylthiopentanoic acid + L-Amino acid <=> Homomethionine + 2-Oxo acid (R08622, EC 2.6.1.-). Catalysed by branched-chain amino acid aminotransferase: ilvE, QG516_16315, QG516_19540.
2-(3'-Methylthio)propylmalic acid <=> 3-(3'-Methylthio)propylmalic acid (R08624, EC 4.2.1.170). Catalysed by 3-isopropylmalate/(R)-2-methylmalate dehydratase large subunit: leuC.
Links 2-Oxo-6-methylthiohexanoic acid and Dihomomethionine. 2-Oxo-6-methylthiohexanoic acid + L-Amino acid <=> Dihomomethionine + 2-Oxo acid (R08626, EC 2.6.1.-). Catalysed by branched-chain amino acid aminotransferase: ilvE, QG516_16315, QG516_19540.
2-(4'-Methylthio)butylmalic acid <=> 3-(4'-Methylthio)butylmalic acid (R08628, EC 4.2.1.170). Catalysed by 3-isopropylmalate/(R)-2-methylmalate dehydratase large subunit: leuC.
2-(5'-Methylthio)pentylmalic acid <=> 3-(5'-Methylthio)pentylmalic acid (R08634, EC 4.2.1.170). Catalysed by 3-isopropylmalate/(R)-2-methylmalate dehydratase large subunit: leuC.
2-(6'-Methylthio)hexylmalic acid <=> 3-(6'-Methylthio)hexylmalic acid (R08641, EC 4.2.1.170). Catalysed by 3-isopropylmalate/(R)-2-methylmalate dehydratase large subunit: leuC.
2-(7'-Methylthio)heptylmalic acid <=> 3-(7'-Methylthio)heptylmalic acid (R08645, EC 4.2.1.170). Catalysed by 3-isopropylmalate/(R)-2-methylmalate dehydratase large subunit: leuC.

[Modules complete in this genome]
Valine/isoleucine biosynthesis, pyruvate => valine / 2-oxobutanoate => isoleucine (M00019)
Citrate cycle, first carbon oxidation, oxaloacetate => 2-oxoglutarate (M00010)
Citrate cycle, second carbon oxidation, 2-oxoglutarate => oxaloacetate (M00011)
Leucine biosynthesis, 2-oxoisovalerate => 2-oxoisocaproate (M00432)
Pyruvate oxidation, pyruvate => acetyl-CoA (M00307)
